A KEGG organism pathway
Organism: Bradyrhizobium sp. ORS 278 (Prokaryotes > Bacteria > Alphaproteobacteria > Bradyrhizobium)
The steps and any description are KEGG's general ones. This genome's genes are matched to them by orthology.

Reactions
- Naringenin <=> 5,7,8-Trihydroxy-2-(4-hydroxyphenyl)-2,3-dihydro-4H-chromen-4-one (R13074). Catalysed by naringenin degradation protein FdeD: BRADO3698; naringenin degradation protein FdeE: BRADO3699.
- 5,7,8-Trihydroxy-2-(4-hydroxyphenyl)-2,3-dihydro-4H-chromen-4-one <=> (2E,4E)-2,4-Dihydroxy-4-[6-(4-hydroxyphenyl)-2,4-dioxodihydro-2H-pyran-3(4H)-ylidene]but-2-enoate (R13075). Catalysed by naringenin degradation protein FdeC: BRADO3697; naringenin degradation protein FdeH: BRADO3701.
- (2E,4E)-2,4-Dihydroxy-4-[6-(4-hydroxyphenyl)-2,4-dioxodihydro-2H-pyran-3(4H)-ylidene]but-2-enoate => Oxaloacetate + 5-(4-Hydroxyphenyl)-3-oxovalero-delta-lactone. (2E,4E)-2,4-Dihydroxy-4-[6-(4-hydroxyphenyl)-2,4-dioxodihydro-2H-pyran-3(4H)-ylidene]but-2-enoate + H2O <=> 5-(4-Hydroxyphenyl)-3-oxovalero-delta-lactone + Oxaloacetate (R13076). Catalysed by naringenin degradation protein FdeJ: conserved hypothetical protein (BRADO3703).
- 5-(4-Hydroxyphenyl)-3-oxovalero-delta-lactone => 5-Hydroxy-5-(4-hydroxyphenyl)-3-oxopentanoate. 5-(4-Hydroxyphenyl)-3-oxovalero-delta-lactone + H2O <=> 5-Hydroxy-5-(4-hydroxyphenyl)-3-oxopentanoate (R13077). Catalysed by naringenin degradation protein FdeB: conserved hypothetical protein (BRADO3696).
- 5-Hydroxy-5-(4-hydroxyphenyl)-3-oxopentanoate => 4-Hydroxy-4-(4-hydroxyphenyl)-butan-2-one. 5-Hydroxy-5-(4-hydroxyphenyl)-3-oxopentanoate <=> 4-Hydroxy-4-(4-hydroxyphenyl)-butan-2-one + CO2 (R13078). Catalysed by naringenin degradation protein FdeI: BRADO3702.
- 4-Hydroxy-4-(4-hydroxyphenyl)-butan-2-one => 4-Hydroxycinnamoylmethane. 4-Hydroxy-4-(4-hydroxyphenyl)-butan-2-one <=> 4-Hydroxycinnamoylmethane + H2O (R13079). Catalysed by naringenin degradation protein FdeI: BRADO3702.
- Daidzin => Daidzein. Daidzin + H2O <=> Daidzein + beta-D-Glucose (R13051, EC 3.2.1.21). Catalysed by beta-glucosidase: BRADO1577, BRADO3844.
- Genistin => Genistein. Genistin + H2O <=> Genistein + beta-D-Glucose (R13052, EC 3.2.1.21). Catalysed by beta-glucosidase: BRADO1577, BRADO3844.
- Isoquercitrin => Quercetin. Isoquercitrin + H2O <=> Quercetin + beta-D-Glucose (R13065, EC 3.2.1.21). Catalysed by beta-glucosidase: BRADO1577, BRADO3844.
- Naringenin 7-O-beta-D-glucoside => Naringenin. Naringenin 7-O-beta-D-glucoside + H2O <=> Naringenin + beta-D-Glucose (R13081, EC 3.2.1.21). Catalysed by beta-glucosidase: BRADO1577, BRADO3844.

This pathway is Degradation of flavonoids - Bradyrhizobium sp. ORS 278.
KEGG pathway bra00946
Class: Metabolism > Biosynthesis of other secondary metabolites

Flavonoids are polyphenolic compounds with the C6-C3-C6 skeleton structure. Natural flavonoids, including their O-glycoside and C-glycoside forms, are synthesized as plant secondary metabolites and thus ubiquitously found in foods of plant origin. Because of the potential health benefits of dietary flavonoids, there has been much interest in characterizing the involvement of gut microbiome and identifying key metabolites and their interactions. For example, equol metabolized from soy products is known to have estrogenic activity.
